Amino Acid Metabolism in an organism or community that the file does not name
Subsystem of SRR9206439.asm1 (Gibbons-Lab/2021_microbiome_course_data), a genome-scale metabolic model of an organism or community that the file does not name. It holds 31 reactions and 21 genes.
The model file names no subsystems; reactions are grouped by the subsystem or pathway that their identifiers have in BiGG, VMH, KEGG or MetaCyc, so a group may be only a fragment of its pathway.

- (S)-2-Acetolactate -> 2-Oxo-3-hydroxyisovalerate in the cytosol. 2-Acetolactate methylmutase, encoded by k141_108_240.
- (R)-2,3-Dihydroxy-3-methylbutanoate + NADP+ <-> 2-Oxo-3-hydroxyisovalerate + H+ + NADPH in the cytosol. (R)-2,3-Dihydroxy-3-methylbutanoate:NADP+ oxidoreductase, encoded by k141_108_240.
- 2 methylbutyraldehyde + H2O + NAD+ <-> 2 methyl butanoic acid + 2 H+ + NADH in the cytosol. 2 methylbutanal dehydrogenase acid forming, no gene assigned.
- (S)-2-Acetolactate + Thiamine diphosphate <-> Hydroxy ethyl Thiamin diphosphate + Pyruvate in the cytosol. Acetolactate synthase (EC 2.2.1.6), encoded by k141_108_243.
- O-Acetyl-L-serine + Reduced thioredoxin + Thiosulfate -> Acetate + L-Cysteine + Sulfite + Oxidized thioredoxin + H+ in the cytosol. O3-Acetyl-L-serine acetate-lyase (adding hydrogen sulfide), encoded by k141_5_7.
- 2-Oxoglutarate + L-Cysteine -> L-Glutamate + Mercaptopyruvate in the cytosol. Aspartate transaminase, encoded by k141_26_11.
- L-Alanine + H2O + NAD+ -> H+ + NADH + Ammonium + Pyruvate in the cytosol. L-alanine dehydrogenase (EC 1.4.1.1), encoded by k141_103_43. Rhea 18405, 18406; KEGG R00396; MetaNetX MNXR95687.
- 4-Phospho-L-aspartate + NADPH + H+ <-> L-Aspartate 4-semialdehyde + NADP+ + Phosphate in the cytosol. Aspartate-semialdehyde dehydrogenase, encoded by k141_78_65.
- L-Aspartate 4-semialdehyde + H+ + NADPH + Putrescine -> Carboxyspermidine + H2O + NADP+ in the cytosol. Carboxyspermidine dehydrogenase (EC 1.5.1.43), encoded by k141_9_26. Rhea 34111, 34112; KEGG R09079; MetaNetX MNXR96936.
- Carboxyspermidine + H+ -> CO2 + Spermidine in the cytosol. Carboxynorspermidine decarboxylase (EC 4.1.1.96), encoded by k141_43_133. Rhea 34095, 34096; KEGG R09081; MetaNetX MNXR96935.
- 2 ATP + L-Glutamine + H2O + Bicarbonate -> 2 ADP + Carbamoyl phosphate + L-Glutamate + 2 H+ + Phosphate in the cytosol. Carbamoyl-phosphate synthase (glutamine-hydrolysing), encoded by k141_74_12 and k141_74_13.
- D-Erythrose 4-phosphate + H2O + Phosphoenolpyruvate -> 2-Dehydro-3-deoxy-D-arabino-heptonate 7-phosphate + Phosphate in the cytosol. 3-deoxy-D-arabino-heptulosonate 7-phosphate synthetase, encoded by k141_33_100.
- Acetyl-CoA + 2-Oxoglutarate + H2O + 2 H+ -> CoA + 2 Hydroxybutane 1 2 4 tricarboxylate C7H7O7 in the cytosol. Homocitrate synthase, encoded by k141_21_2 or k141_21_5. MetaNetX MNXR100572.
- 3-Carboxy-2-hydroxy-4-methylpentanoate + NAD+ -> (2S)-2-isopropyl-3-oxosuccinate + H+ + NADH in the cytosol. 3-isopropylmalate dehydrogenase, encoded by k141_21_6.
- (2S)-2-isopropyl-3-oxosuccinate + H+ -> 4-Methyl-2-oxopentanoate + CO2 in the cytosol. (2S)-2-isopropyl-3-oxosuccinate decarboxylation (spontaneous), no gene assigned.
- L-Arogenate + Oxaloacetate <-> L-Aspartate + Prephenate + H+ in the cytosol. L-Aspartate 2-oxoglutarate aminotransferase, encoded by k141_74_23.
- L-Aspartate + ATP + L-Citrulline -> AMP + N(omega)-(L-Arginino)succinate + Diphosphate + H+ in the cytosol. Argininosuccinate synthase, reversible, encoded by k141_2_81.
- LL-2,6-Diaminoheptanedioate + 2-Oxoglutarate -> L-Glutamate + H2O + H+ + 2,3,4,5-Tetrahydrodipicolinate in the cytosol. LL-diaminopimelate aminotransferase (EC 2.6.1.83), encoded by k141_74_23. Rhea 23988, 23989; KEGG R07613; MetaNetX MNXR97144.
- L-Histidinol + NAD+ -> H+ + L-Histidinal + NADH in the cytosol. L-Histidinol NAD oxidoreductase, encoded by k141_82_63.
- H2O + L-Histidinal + NAD+ -> 2 H+ + L-Histidine + NADH in the cytosol. L-Histidinal NAD oxidoreductase, encoded by k141_82_63.
- H2O + 1-(5-Phosphoribosyl)-ATP -> Diphosphate + 1-(5-Phosphoribosyl)-AMP + H+ in the cytosol. Phosphoribosyl-ATP pyrophosphatase, encoded by k141_94_22.
- 2-Methylbutanoyl-CoA + Phosphate -> 2 methylbutanoyl p + CoA in the cytosol. 2 oxobutanoyl coa phosphotransacetylation, encoded by k141_78_11.
- 2 methylbutanoyl p + ADP -> 2 methyl butanoic acid + ATP in the cytosol. 2 methylbutanoyl p acyl kinase, encoded by k141_78_10.
- Isovaleryl-CoA + Phosphate -> CoA + Isovaleryl phosphate in the cytosol. Isovaleryl coa phosphotransacetylation, encoded by k141_78_11.
- ADP + Isovaleryl phosphate -> 3 methylbutanoic acid + ATP in the cytosol. Isovaleryl p acyl kinase, encoded by k141_78_10.
- Isobutyryl-CoA + Phosphate -> CoA + Isobutyryl phosphate in the cytosol. Isobutyryl phosphotransacetylase, encoded by k141_78_11.
- ADP + Isobutyryl phosphate -> 2 methylpropanoic acid + ATP in the cytosol. Isobutyryl p acyl kinase, encoded by k141_78_10.
- 2 methylpropanoic acid [cytosol] + H+ [cytosol] <-> 2 methylpropanoic acid [extracellular space] + H+ [extracellular space]. 2 methylpropanoic acid transport H symport, no gene assigned.
- H2O + L-Threonine O-3-phosphate <-> Phosphate + L-Threonine in the cytosol. Phospho-threonine phosphatase, no gene assigned.
- ATP + Shikimate -> ADP + Shikimate 5-phosphate + H+ in the cytosol. Shikimate kinase, encoded by k141_100_21.
- L-Homoserine + O-Phospho-L-serine -> O-Phospho-L-homoserine + L-Serine in the cytosol. Phosphoserine:homoserine phosphotransferase, no gene assigned. MetaNetX MNXR104599.